Tetrahydrobiopterin metabolism in Campylobacter jejuni subsp jejuni 1997 1
Subsystem of AGORA2 Campylobacter jejuni subsp jejuni 1997 1, a genome-scale metabolic model of Campylobacter jejuni subsp jejuni 1997 1, version 2.01. It holds 3 reactions and 3 genes.

- 6,7-dihydrobiopterin + H+ + NADH => NAD+ + 5,6,7,8-tetrahydrobiopterin in the cytosol. 6, 7-Dihydropteridine Reductase (EC 1.5.1.34), encoded by CJE16_RS03000 or CJE16_RS02995.
- GTP + H2O => 7,8-dihydroneopterin 3-triphosphate(4-) + Formate + H+ in the cytosol. GTP Cyclohydrolase I (EC 3.5.4.16), encoded by 889221.3.346_1.peg.
- 6,7-dihydrobiopterin + H+ + NADPH => NADP+ + 5,6,7,8-tetrahydrobiopterin in the cytosol. NADPH:6, 7-Dihydropteridine Oxidoreductase Ec:1.5.1.34, encoded by CJE16_RS02995 or CJE16_RS03000.